One subsystem of Path2Models BMID000000140362, a genome-scale metabolic model of Rhodococcus sp. (strain RHA1): 10 reactions and 4 genes.
The model assigns no subsystems; reactions are grouped by the KEGG pathway of their KEGG reaction, so a group may be only a fragment of its pathway. Arrows are two-way because the pipeline did not curate directions.

- neurosporene ⇌ beta-zeacarotene in the intracellular. carotenoid beta-end group lyase (decyclizing) (EC 5.5.1.-, 5.5.1.19), encoded by RHA1_ro07203.
- beta-zeacarotene ⇌ 7,8-Dihydro-beta-carotene in the intracellular. carotenoid beta-end group lyase (decyclizing) (EC 5.5.1.19), encoded by RHA1_ro07203.
- lycopene ⇌ gamma-carotene in the intracellular. carotenoid beta-end group lyase (decyclizing) (EC 5.5.1.19), encoded by RHA1_ro07203 or MetaCyc_GJJ1_7199_MONOMER.
- all-trans-beta-carotene ⇌ gamma-carotene in the intracellular. carotenoid beta-end group lyase (decyclizing) (EC 5.5.1.19), encoded by RHA1_ro07203 or MetaCyc_GJJ1_7199_MONOMER.
- delta-carotene ⇌ alpha-carotene in the intracellular. carotenoid beta-end group lyase (decyclizing) (EC 5.5.1.-, 5.5.1.19), encoded by RHA1_ro07203.
- 2 Geranylgeranyl diphosphate ⇌ diphosphate(3-) + (1R,2R,3R)-prephytoene diphosphate in the intracellular. Geranylgeranyl-diphosphate:geranylgeranyl-diphosphate geranylgeranyltransferase (EC 2.5.1.32, 2.5.1.99), encoded by RHA1_ro01109.
- diphosphate(3-) + 15-cis-phytoene ⇌ (1R,2R,3R)-prephytoene diphosphate in the intracellular. prephytoene diphosphate:geranylgeranyl-diphosphate geranylgeranyltransferase (EC 2.5.1.32), encoded by RHA1_ro01109.
- diphosphate(3-) + all-trans-phytoene ⇌ (1R,2R,3R)-prephytoene diphosphate in the intracellular. prephytoene diphosphate:geranylgeranyl-diphosphate geranylgeranyltransferase (EC 2.5.1.32, 2.5.1.99), encoded by RHA1_ro01109 or MetaCyc_GJJ1_1108_MONOMER.
- H2O + zeaxanthin + NAD(+) ⇌ H(+) + NADH(2-) + beta-cryptoxanthin + dioxygen in the intracellular. beta-cryptoxanthin,NADH:oxygen 3'-oxidoreductase (EC 1.14.13.129), no gene assigned.
- beta-cryptoxanthin + H2O + NAD(+) ⇌ H(+) + NADH(2-) + dioxygen + all-trans-beta-carotene in the intracellular. beta-carotene,NADH:oxygen 3-oxidoreductase (EC 1.14.13.129), no gene assigned.

Subsystem: Carotenoid biosynthesis